glycogen biosynthesis III (from alpha-maltose 1-phosphate) in an organism or community that the file does not name
Subsystem of filtered-Reactions.tbl (DriesClose/Validation-PaRMMoSaHN), a genome-scale metabolic model of an organism or community that the file does not name. It holds 5 reactions and 5 genes.

1. Maltose alpha-D-glucosylmutase, EC 5.4.99.16
   Maltose <=> TRHL  (cytosol)
   Genes: EABAIN_07690 or EABAIN_09050 or EABAIN_09055 or EABAIN_09065

2. Maltose alpha-D-glucosylmutase, EC 5.4.99.16
   alpha-Maltose <=> TRHL  (cytosol)
   Genes: EABAIN_07690 or EABAIN_09050 or EABAIN_09055 or EABAIN_09065

3. Maltose alpha-D-glucosylmutase, EC 5.4.99.16
   beta-Maltose <=> TRHL  (cytosol)
   Genes: EABAIN_07690 or EABAIN_09050 or EABAIN_09055 or EABAIN_09065

4. 1,4-alpha-glucan branching enzyme (glycogen -> bglycogen), EC 2.4.1.18
   branching glycogen => Glycogen  (cytosol)
   Genes: EABAIN_00615

5. 1,4-alpha-glucan branching enzyme, EC 2.4.1.18
   Amylose <=> Glycogen  (cytosol)
   Genes: EABAIN_00615

Genes: EABAIN_07690, EABAIN_09050, EABAIN_09055, EABAIN_09065, EABAIN_00615